Tyrosine metabolism in Clostridioides difficile M68
Subsystem of AGORA2 Clostridioides difficile M68, a genome-scale metabolic model of Clostridioides difficile M68, version 2.01. It holds 12 reactions and 36 genes.

- 3,4-Dihydroxymandelaldehyde + proton + Nicotinamide adenine dinucleotide - reduced <-> 3,4-Dihydroxyphenylethyleneglycol + Nicotinamide adenine dinucleotide in the cytosol. 3, 4-Dihydroxyphenylethyleneglycol:NAD+ Oxidoreductase (EC 1.1.1.1), encoded by WP_003425185.1 or WP_003427303.1 or CDM68_RS12010 or CDM68_RS15130 or CDM68_RS14955 or CDM68_RS15685 or CDM68_RS01990 or WP_003428681.1.
- 4-hydroxyphenylacetate -> Carbon dioxide + p-Cresol in the cytosol. 4-hydroxyphenylacetate decarboxylase (EC 4.1.1.83), encoded by 699037.5.225_39.peg or 699037.5.226_40.peg.
- S-Adenosyl-L-methionine + Nicotinamide adenine dinucleotide phosphate - reduced + L-tyrosine <-> 5-Deoxyadenosine + proton + Iminoglycine + L-methionine + Nicotinamide adenine dinucleotide phosphate + p-Cresol in the cytosol. 2-iminoacetate synthase, encoded by 699037.5.1849.peg.
- L-Arogenate + Nicotinamide adenine dinucleotide <-> Carbon dioxide + Nicotinamide adenine dinucleotide - reduced + L-tyrosine in the cytosol. Arogenate dehydrogenase (NAD+) (EC 1.3.1.43), encoded by 699037.5.1994_24.peg.
- 2-Oxoglutarate + L-tyrosine <-> 3-(4-hydroxyphenyl)pyruvate + L-glutamate in the cytosol. Tyrosine Transaminase (EC 2.6.1.1, 2.6.1.5, 2.6.1.57, 2.6.1.9), encoded by 699037.5.1116_21.peg or 699037.5.1453_21.peg or 699037.5.1606_20.peg or 699037.5.2377_21.peg or 699037.5.2408_21.peg or 699037.5.2511_16_21.peg or 699037.5.2511_16_21.peg or 699037.5.2624_21.peg or 699037.5.2641_20.peg or 699037.5.2988_16_21.peg or 699037.5.2988_16_21.peg or 699037.5.2993_21.peg or 699037.5.3574_21.peg or 699037.5.3644_21.peg or 699037.5.3894_21.peg or 699037.5.98_21.peg.
- 3-(4-hydroxyphenyl)pyruvate + Coenzyme A + Oxidized ferredoxin + proton <-> Carbon dioxide + Reduced ferredoxin + 4-Hydroxyphenylacetyl-CoA in the cytosol. indolepyruvate ferredoxin oxidoreductase (hydroxyphenylpyvurate) (EC 1.2.7.8), no gene assigned.
- 4-hydroxyphenylacetate + ATP + Coenzyme A <-> AMP + 4-Hydroxyphenylacetyl-CoA + Diphosphate in the cytosol. phenylacetate-CoA ligase (hydroxyphenylacetate) (EC 6.2.1.-), no gene assigned.
- Nicotinamide adenine dinucleotide + Prephenate -> 3-(4-hydroxyphenyl)pyruvate + Carbon dioxide + Nicotinamide adenine dinucleotide - reduced in the cytosol. prephenate dehydrogenase (EC 1.3.1.12), encoded by 699037.5.1994_24.peg.
- Nicotinamide adenine dinucleotide phosphate + Prephenate -> 3-(4-hydroxyphenyl)pyruvate + Carbon dioxide + Nicotinamide adenine dinucleotide phosphate - reduced in the cytosol. PrephenateNADP+ oxidoreductase(decarboxylating) (EC 1.3.1.13), encoded by CDM68_RS09650 or KNZ77_RS09095 [WP_003428643.1].
- ATP + proton + Protein tyrosine <-> Protein Tyrosine Phosphate + ADP in the cytosol. ATP:[protein]-L-tyrosine O-phosphotransferase (receptor-type), encoded by WP_003427908.1 or KNZ77_RS00050 [WP_009892343.1] or KNZ77_RS12020 [WP_009890655.1] or WP_004453516.1.
- S-Adenosyl-L-methionine + Tyramine -> N-methyltyraminium + S-Adenosyl-L-homocysteine + proton in the cytosol. Catechol O-Methyltransferase (EC 2.1.1.6), encoded by CDM68_RS17720.
- 2,5-dihydroxybenzoate + Hydrogen peroxide + proton <-> Gentisate aldehyde + Water + O2 in the cytosol. Aldehyde Oxidase Tyrosine Metabolism (EC 1.2.3.1), encoded by WP_003430642.1 or WP_003429018.1 or WP_003429033.1.

Genes: 699037.5.1849.peg, WP_003425185.1, WP_003427303.1, CDM68_RS12010, CDM68_RS15130, CDM68_RS14955, CDM68_RS15685, CDM68_RS01990, WP_003428681.1, 699037.5.225_39.peg, 699037.5.226_40.peg, 699037.5.1994_24.peg, CDM68_RS09650, KNZ77_RS09095, WP_003427908.1, KNZ77_RS00050, KNZ77_RS12020, WP_004453516.1, CDM68_RS17720, 699037.5.1116_21.peg, 699037.5.1453_21.peg, 699037.5.1606_20.peg, 699037.5.2377_21.peg, 699037.5.2408_21.peg, 699037.5.2511_16_21.peg, 699037.5.2624_21.peg, 699037.5.2641_20.peg, 699037.5.2988_16_21.peg, 699037.5.2993_21.peg, 699037.5.3574_21.peg, 699037.5.3644_21.peg, 699037.5.3894_21.peg, 699037.5.98_21.peg, WP_003430642.1, WP_003429018.1, WP_003429033.1